KBase model GCF_000785705.2: Ubiquinone and other terpenoid-quinone biosynthesis
Organism: Methylomonas denitrificans
14 reactions and 14 genes.
The model file names no subsystems; reactions are grouped by the subsystem or pathway that their identifiers have in BiGG, VMH, KEGG or MetaCyc, so a group may be only a fragment of its pathway.

reaction | equation | compartment | EC | gene rule | PMID
L-Tyrosine:2-oxoglutarate aminotransferase | 2-Oxoglutarate + L-Tyrosine ⇌ L-Glutamate + p-hydroxyphenylpyruvate | cytosol | 2.6.1.1, 2.6.1.5, 2.6.1.57 | (JT25_RS22170 and JT25_RS10885 and JT25_RS00445 and JT25_RS01685 and JT25_RS21125) or (JT25_RS21220 and JT25_RS07290) | -
chorismate pyruvate-lyase (4-hydroxybenzoate-forming) | Chorismate → Pyruvate + 4-Hydroxybenzoate | cytosol | 4.1.3.40 | JT25_RS00290 | -
solanesyl-diphosphate:4-hydroxybenzoate nonaprenyltransferase | 4-Hydroxybenzoate + Solanesyl diphosphate ⇌ PPi + H+ + Nonaprenyl-4-hydroxybenzoate | cytosol | 2.5.1.39 | JT25_RS10785 | -
all-trans-octaprenyl-diphosphate:4-hydroxybenzoate 3-octaprenyltransferase | 4-Hydroxybenzoate + Farnesylfarnesylgeraniol → PPi + H+ + 3-Octaprenyl-4-hydroxybenzoate | cytosol | 2.5.1.-, 2.5.1.39 | JT25_RS10785 | -
3-octaprenyl-4-hydroxybenzoate carboxy-lyase | H+ + 3-Octaprenyl-4-hydroxybenzoate → CO2 + 2-Octaprenylphenol | cytosol | 4.1.1.- | JT25_RS07840 or JT25_RS12925 | -
rxn03394 | NADPH + O2 + H+ + 2-Octaprenylphenol → H2O + NADP + 2-Octaprenyl-6-hydroxyphenol | cytosol | 1.14.13.- | JT25_RS05895 | -
S-adenosyl-L-methionine:3-(all-trans-octaprenyl)benzene-1,2-diol 2-O-methyltransferase | S-Adenosyl-L-methionine + 2-Octaprenyl-6-hydroxyphenol ⇌ S-Adenosyl-homocysteine + H+ + 2-Octaprenyl-6-methoxyphenol | cytosol | 2.1.1.222 | JT25_RS01410 | -
3-demethylubiquinone-9 3-o-methyltransferase | S-Adenosyl-L-methionine + 2-Octaprenyl-3-methyl-5-hydroxy-6-methoxy-1,4-benzoquinone ⇌ S-Adenosyl-homocysteine + H+ + Ubiquinone-8 | cytosol | 2.1.1.64 | JT25_RS01410 | -
Chorismate hydroxymutase | Chorismate → Isochorismate | cytosol | 5.4.4.2, 5.4.99.6 | - | -
(1R,6R)-6-hydroxy-2-succinylcyclohexa-2,4-diene-1-carboxylate hydrolyase (2-succinylbenzoate-forming) | SHCHC → H2O + Succinylbenzoate | cytosol | 4.2.1.113 | - | -
O-Succinylbenzoate:CoA ligase (AMP-forming) | ATP + CoA + Succinylbenzoate → PPi + AMP + H+ + Succinylbenzoyl-CoA | cytosol | 6.2.1.26 | - | -
O-Succinylbenzoyl-CoA 1,4-dihydroxy-2-naphthoate-lyase | Succinylbenzoyl-CoA → CoA + 1-4-Dihydroxy-2-naphthoate | cytosol | 4.1.3.36 | - | -
rxn03397_c0 | S-Adenosyl-L-methionine + 2-Octaprenyl-6-methoxy-1,4-benzoquinone → S-Adenosyl-homocysteine + H+ + 2-Octaprenyl-3-methyl-6-methoxy-1,4-benzoquinone | cytosol | 2.1.1.201 | - | -
2-Octaprenyl-3-methyl-6-methoxy-1,4-benzoquinone ,NADPH2:oxygen oxidoreductase | NADPH + O2 + H+ + 2-Octaprenyl-3-methyl-6-methoxy-1,4-benzoquinone → H2O + NADP + 2-Octaprenyl-3-methyl-5-hydroxy-6-methoxy-1,4-benzoquinone | cytosol | 1.14.13.- | JT25_RS19955 | -

Genes: JT25_RS01410, JT25_RS10785, JT25_RS22170, JT25_RS10885, JT25_RS00445, JT25_RS01685, JT25_RS21125, JT25_RS21220, JT25_RS07290, JT25_RS00290, JT25_RS19955, JT25_RS07840, JT25_RS12925, JT25_RS05895